L-leucine degradation I in an organism or community that the file does not name
Subsystem of filtered-Reactions.tbl (DriesClose/Validation-PaRMMoSaHN), a genome-scale metabolic model of an organism or community that the file does not name. It holds 6 reactions and 5 genes.

reaction | equation | compartment | EC | gene rule | PMID
rxn00806_c0: L-Leucine:2-oxoglutarate aminotransferase | 2-Oxoglutarate + L-Leucine <=> L-Glutamate + 4MOP | cytosol | 2.6.1.42 | BCPNCO_07695 | -
rxn00903_c0: L-Valine:2-oxoglutarate aminotransferase | 2-Oxoglutarate + L-Valine <=> L-Glutamate + 3-Methyl-2-oxobutanoate | cytosol | 2.6.1.42 | BCPNCO_07695 | -
rxn01575_c0: L-Isoleucine:2-oxoglutarate aminotransferase | 2-Oxoglutarate + L-Isoleucine <=> L-Glutamate + 3MOP | cytosol | 2.6.1.42 | BCPNCO_07695 | -
rxn01504_c0: (S)-3-Hydroxy-3-methylglutaryl-CoA hydro-lyase (trans-3-methylglutaconyl-CoA-forming) | HMG-CoA <=> H2O + 3-Methylglutaconyl-CoA | cytosol | 4.2.1.18 | BCPNCO_13905 | -
rxn02866_c0: 3-Methylbutanoyl-CoA:(acceptor) 2,3-oxidoreductase | H+ + FAD + Isovaleryl-CoA => FADH2 + Dimethylacryloyl-CoA | cytosol | 1.3.8.4 | BCPNCO_13900 | -
rxn02889_c0: 3-Methylcrotonoyl-CoA:carbon-dioxide ligase (ADP-forming) | ATP + H2CO3 + Dimethylacryloyl-CoA => Phosphate + H+ + ADP + 3-Methylglutaconyl-CoA | cytosol | 6.4.1.4 | BCPNCO_13535 or BCPNCO_18220 | -